AGORA2 Escherichia coli KTE183, a genome-scale metabolic model of Escherichia coli KTE183: subsystems with one or two reactions

Toluene degradation
- (Hydroxymethylphenyl)succinyl-CoA + NAD+ ⇌ Benzoylsuccinyl-CoA + H+ + NADH in the cytosol. (3S)-3-Hydroxyacyl-CoA:NAD+ oxidoreductase, encoded by A13C_RS16570 or A13C_RS08530.
- 4-Methylmuconolactone ⇌ 3-Methylmuconolactone in the cytosol. 4-Carboxymethyl-4-methylbut-2-en-1,4-olide methylmutase, encoded by WP_001298348.1.

Carbon fixation pathways in prokaryotes
- 3-hydroxypropanoyl-CoA(4-) ⇌ H2O + acryloyl-CoA(4-) in the cytosol. 3-Hydroxypropionyl-CoA hydro-lyase, encoded by (A13C_RS16570 or WP_001519183.1 or A13C_RS08530) or (WP_001069452.1 or A13C_RS19360).

Glycine, serine and threonine metabolism
- 2-Aminobut-2-enoate + H2O ⇌ 2-Oxobutanoate + Ammonium in the cytosol. 2-Aminobut-2-enoate aminohydrolase (spontaneous), encoded by A13C_RS19035.

Ether lipid metabolism
- Acyl coenzyme A + 1-Alkenylglycerophosphocholine ⇌ Choline plasmalogen + CoA + H+ in the cytosol. Acyl-CoA:1-O-alk-1-enyl-glycero-3-phosphocholine 2-O-acyltransferase, encoded by WP_001213847.1.

Atrazine degradation
- Biuret + H2O ⇌ Allophanate + Ammonium in the cytosol. biuret amidohydrolase, encoded by A13C_RS11425 or WP_000114984.1.
- Biuret + H2O + H+ ⇌ CO2 + Ammonium + Urea in the cytosol. Biuret amidohydrolase, encoded by A13C_RS11425 or WP_000114984.1.

C5-branched dibasic acid metabolism
- (3S)-Citryl-CoA ⇌ Acetyl-CoA + H+ + Oxaloacetate in the cytosol. (3S)-citryl-CoA oxaloacetate-lyase (acetyl-CoA-forming), encoded by A13C_RS22785 or WP_000478690.1.

Oxidative phosphorylation
- 2 Ferrocytochrome C + Hydrogen peroxide + 2 H+ → 2 Ferricytochrome c + 2 H2O in the cytosol. Cytochrome c peroxidase (EC 1.11.1.5), encoded by WP_000784837.1.
- H2O + Diphosphate → H+ + 2 phosphate in the cytosol. Inorganic Diphosphatase (EC 3.6.1.1), encoded by WP_000055070.1 or A13C_RS06505.

Biosynthesis of siderophore group nonribosomal peptides
- H2O + Isochorismate → 2,3-Dihydro-2,3-dihydroxybenzoate + Pyruvate in the cytosol. isochorismatase (EC 3.3.2.1), encoded by A13C_RS02280 or (WP_000997102.1 or A13C_RS08640).
- 2,3-Dihydro-2,3-dihydroxybenzoate + NAD+ ⇌ 2,3-Dihydroxybenzoate + H+ + NADH in the cytosol. 2,3-dihydro-2,3-dihydroxybenzoate dehydrogenase (EC 1.3.1.28), encoded by A13C_RS02275.

Nicotine degradation
- 2,3-Dimethylmalate ⇌ Propionate + Pyruvate in the cytosol. 2,3-Dimethylmalate pyruvate-lyase, encoded by WP_000639997.1.

Diterpenoid biosynthesis
- 2-Oxoglutarate + Gibberellin A9 + O2 ⇌ CO2 + Gibberellin A4 + Succinate in the cytosol. (Gibberellin-9),2-oxoglutarate:oxygen oxidoreductase (3beta-hydroxylating), encoded by WP_000004064.1.
- 2-Oxoglutarate + Gibberellin 20 + O2 → CO2 + Gibberellin 1 + Succinate in the cytosol. (Gibberellin-20),2-oxoglutarate:oxygen oxidoreductase (3beta-hydroxylating), encoded by WP_000004064.1.

Heparan sulfate degradation
- H2O + Lactulose → D-Fructose + D-Galactose in the cytosol. B-galactosidase (Lactulose), encoded by 1181729.3.4200_12.peg.

tRNA Charging
- L-Glutamyl-tRNA(Glu) + H+ + NADPH → L-Glutamate 1-semialdehyde + NADP+ + tRNA (Glu) in the cytosol. glutamyl-tRNA reductase (EC 1.2.1.70), encoded by A13C_RS22075 or WP_001313766.1.
- ATP + L-glutamate + tRNA (Glu) → AMP + L-Glutamyl-tRNA(Glu) + Diphosphate in the cytosol. Glutamyl-tRNA synthetase (EC 6.1.1.17), encoded by A13C_RS16370.

Glycosphingolipid metabolism
- gibberellin A1(1-) + H2O → GA2 + D-Galactose in the cytosol. Beta-Galactosidase (EC 3.2.1.23), encoded by A13C_RS03535.

Arachidonic acid metabolism
- 5(S)-HPETE(1-) + 2 Reduced glutathione → 5(S)-HETE + Oxidized glutathione + H2O in the cytosol. Glutathione Peroxidase (EC 1.11.1.9), encoded by A13C_RS20000 or WP_001154183.1.

Bile acid synthesis
- 3a,7a-Dihydroxy-5b-24-oxocholestanoyl-CoA + CoA → chenodeoxycholoyl coenzyme a + Propanoyl-CoA in the cytosol. Propanoyl Coenzyme A C-Acyltransferase cytosolic, encoded by A13C_RS03545 or WP_001350210.1.
- NAD+ + 5beta-cholestane-3alpha,7alpha,26-triol ⇌ H+ + NADH + 3alpha,7alpha-dihydroxy-5beta-cholestan-26-al in the cytosol. Alcohol Dehydrogenase Bile Acid Biosynthesis, encoded by WP_001519241.1 or A13C_RS01910 or A13C_RS09890 or WP_000234751.1 or A13C_RS21925 or WP_000737378.1 or A13C_RS06305 or A13C_RS21060 or A13C_RS08385 or WP_001058819.1 or A13C_RS03595.

Histone phosphorylation
- Protein serine ⇌ [Protein]-D-serine in the cytosol. [Protein]-L-serine epimerase, encoded by A13C_RS07910 or WP_001312258.1.
- ATP + Protein histidine → ADP + H+ + Protein N-pros-phosphohistidine in the cytosol. ATP:protein-L-histidine N(pi)-phosphotransferase, encoded by A13C_RS16790 or WP_000095707.1 or A13C_RS12215.

Limonene and pinene degradation
- cis-2-Methyl-5-isopropylhexa-2,5-dienal + H2O + NAD+ ⇌ cis-2-Methyl-5-isopropylhexa-2,5-dienoic acid + 2 H+ + NADH in the cytosol. cis-2-Methyl-5-isopropylhexa-2,5-dienal dehydrogenase, encoded by WP_000799949.1 or WP_001289178.1 or A13C_RS10675.
- H2O + NAD+ + trans-2-Methyl-5-isopropylhexa-2,5-dienal ⇌ 2 H+ + NADH + trans-2-Methyl-5-isopropylhexa-2,5-dienoic acid in the cytosol. trans-2-Methyl-5-isopropylhexa-2,5-dienal dehydrogenase, encoded by WP_001289178.1 or A13C_RS10675 or WP_000799949.1.

Naphthalene degradation
- 2-Methylnaphthalene + Fumarate → Naphthyl-2-methyl-succinic acid in the cytosol. Spore photoproduct lyase (EC 4.1.99.-), encoded by WP_001076989.1.
- Naphthyl-2-methyl-succinic acid + Succinyl-CoA ⇌ Naphthyl-2-methyl-succinyl-CoA + Succinate in the cytosol. Acetyl-CoA:acetoacetyl-CoA transferase, alpha subunit (EC 2.8.3.8) (EC 2.8.3.-), encoded by (A13C_RS20085 or A13C_RS17145) and (A13C_RS20085 or A13C_RS17140).

D-Arginine and D-ornithine metabolism
- Ornithine ⇌ D-ornithinium(1+) in the cytosol. Ornithine racemase, encoded by A13C_RS08530 or A13C_RS16570.

Cyanoamino acid metabolism
- (Z)-Phenylacetaldehyde oxime ⇌ Benzyl cyanide + H2O in the cytosol. (Z)-phenylacetaldehyde-oxime hydro-lyase, encoded by A13C_RS07465 or A13C_RS22195.

CoA catabolism
- H2O + pantetheine → cysteaminium + (R)-Pantothenate in the cytosol. (R)-Pantetheine Amidohydrolase (EC 3.5.1.92), encoded by A13C_RS19850 or WP_000368525.1.
- N-[(R)-pantothenoyl]-L-cysteinate + ATP ⇌ N-((R)-4-Phosphopantothenoyl)-L-cysteine + ADP + H+ in the cytosol. ATP:Pantothenate 4-Phosphotransferase (EC 2.7.1.33), encoded by A13C_RS07880.

Lipoate metabolism
- ATP + Lipoate ⇌ lipoyl-AMP(1-) + Diphosphate in the cytosol. RE1944 (EC 2.3.1.65), encoded by A13C_RS05525 or A13C_RS05530.

Phosphatidylinositol phosphate metabolism
- H2O + 1-phosphatidyl-1D-myo-inositol 3-phosphate(3-) ⇌ 1-phosphatidyl-1D-myo-inositol(1-) + phosphate in the cytosol. RE3270C, encoded by WP_000106820.1.

Isoquinoline alkaloid biosynthesis
- 1,2-Dehydroreticulinium + NADPH ⇌ NADP+ + (R)-Reticuline in the cytosol. (R)-reticuline:NADP+ oxidoreductase, encoded by A13C_RS10300.
- S-Adenosyl-L-methionine + Phospholipid olefinic fatty acid ⇌ S-Adenosyl-L-homocysteine + H+ + Phospholipid methylene fatty acid in the cytosol. S-Adenosyl-L-methionine:unsaturated-phospholipid methyltransferase, encoded by A13C_RS08585.

Carbon fixation in photosynthetic organisms
- H2O + Sedoheptulose 1,7-bisphosphate → phosphate + Sedoheptulose 7-phosphate in the cytosol. Sedoheptulose 1,7-bisphosphate 1-phosphohydrolase, encoded by A13C_RS18110.